iM1515_updated (IdunBurgos/SteadierCom-Case-Studies): Tyrosine, Tryptophan, and Phenylalanine Metabolism
Organism: an organism or community that the file does not name
24 reactions and 23 genes.
The model file names no subsystems; reactions are grouped by the subsystem or pathway that their identifiers have in BiGG, VMH, KEGG or MetaCyc, so a group may be only a fragment of its pathway.

reaction | equation | compartment | EC | gene rule | PMID
3-deoxy-D-arabino-heptulosonate 7-phosphate synthetase | D-Erythrose 4-phosphate + H2O + Phosphoenolpyruvate → 2-Dehydro-3-deoxy-D-arabino-heptonate 7-phosphate + Phosphate | cytosol | 2.5.1.54 | aroF or aroG or aroH | -
3-dehydroquinate synthase | 2-Dehydro-3-deoxy-D-arabino-heptonate 7-phosphate → 3-Dehydroquinate + Phosphate | cytosol | 4.2.3.4 | aroB | -
3-dehydroquinate dehydratase, irreversible | 3-Dehydroquinate → 3-Dehydroshikimate + H2O | cytosol | 4.2.1.10 | aroD | -
Shikimate dehydrogenase | 3-Dehydroshikimate + H+ + NADPH ⇌ NADP+ + Shikimate | cytosol | 1.1.1.25, 1.1.1.282 | aroE | -
Shikimate kinase | ATP + Shikimate → ADP + H+ + Shikimate 5-phosphate | cytosol | 2.7.1.71 | aroK | -
3-phosphoshikimate 1-carboxyvinyltransferase | Phosphoenolpyruvate + Shikimate 5-phosphate ⇌ 5-O-(1-Carboxyvinyl)-3-phosphoshikimate + Phosphate | cytosol | 2.5.1.19 | aroA | -
Chorismate synthase | 5-O-(1-Carboxyvinyl)-3-phosphoshikimate → Chorismate + Phosphate | cytosol | 4.2.3.5 | aroC | -
Anthranilate synthase | Chorismate + L-Glutamine → Anthranilate + L-Glutamate + H+ + Pyruvate | cytosol | 4.1.3.27 | trpD and trpE | -
Anthranilate phosphoribosyltransferase | Anthranilate + 5-Phospho-alpha-D-ribose 1-diphosphate → Diphosphate + N-(5-Phospho-D-ribosyl)anthranilate | cytosol | 2.4.2.18 | trpD | -
Phosphoribosylanthranilate isomerase (irreversible) | N-(5-Phospho-D-ribosyl)anthranilate → 1-(2-Carboxyphenylamino)-1-deoxy-D-ribulose 5-phosphate | cytosol | 5.3.1.24 | trpC | -
Indole-3-glycerol-phosphate synthase | 1-(2-Carboxyphenylamino)-1-deoxy-D-ribulose 5-phosphate + H+ → C'-(3-Indolyl)-glycerol 3-phosphate + CO2 + H2O | cytosol | 4.1.1.48 | trpC | -
Tryptophan synthase (indoleglycerol phosphate) | C'-(3-Indolyl)-glycerol 3-phosphate → Glyceraldehyde 3-phosphate + Indole | cytosol | 4.1.2.8, 4.2.1.20 | trpA and trpB | -
Tryptophanase (L-tryptophan) | H2O + L-Tryptophan ⇌ Indole + Ammonium + Pyruvate | cytosol | 4.1.99.1 | tnaA | -
Tryptophan synthase (indole) | Indole + L-Serine → H2O + L-Tryptophan | cytosol | 4.2.1.122, 4.2.1.20 | trpA and trpB | -
Tryptophan synthase (indoleglycerol phosphate) | C'-(3-Indolyl)-glycerol 3-phosphate + L-Serine → Glyceraldehyde 3-phosphate + H2O + L-Tryptophan | cytosol | 4.2.1.20 | trpA and trpB | -
Acetyl-CoA:anthranilate acetyltransferase | Acetyl-CoA + Anthranilate → N-Acetylanthranilate + CoA | cytosol | - | nhoA | -
Phenylalanine transaminase | 2-Oxoglutarate + L-Phenylalanine ⇌ L-Glutamate + Phenylpyruvate | cytosol | 2.6.1.57, 2.6.1.5, 2.6.1.9, 2.6.1.1 | tyrB or aspC or ilvE | -
Tyrosine transaminase | 2-Oxoglutarate + L-Tyrosine ⇌ 3-(4-Hydroxyphenyl)pyruvate + L-Glutamate | cytosol | 2.6.1.57, 2.6.1.5, 2.6.1.9, 2.6.1.1 | tyrB or aspC or ilvE | -
Chorismate mutase | Chorismate → Prephenate | cytosol | 5.4.99.5 | pheA or tyrA | -
Prephenate dehydratase | H+ + Prephenate → CO2 + H2O + Phenylpyruvate | cytosol | 4.2.1.91, 4.2.1.51 | pheA | -
Prephenate dehydrogenase | NAD+ + Prephenate → 3-(4-Hydroxyphenyl)pyruvate + CO2 + NADH | cytosol | 1.3.1.12 | tyrA | -
Phospho-L-tyrosine phosphatase (periplasmic) | H2O + Phosphotyrosine → Phosphate + L-Tyrosine | periplasm | - | aphA | -
Quinate dehydrogenase (NADP) | NADP+ + Quinate → 3-Dehydroquinate + 2 H+ + NADPH | cytosol | - | ydiB | -
Quinate dehydrogenase | NAD+ + Quinate → 3-Dehydroquinate + 2 H+ + NADH | cytosol | 1.1.1.24, 1.1.1.282 | ydiB | -